One subsystem of Gut microbiome atlas model msp_0271, a genome-scale metabolic model of [Eubacterium] sp. CAG:180 (metagenomic species pangenome msp_0271): 4 reactions.
The model file names no subsystems; reactions are grouped by the subsystem or pathway that their identifiers have in BiGG, VMH, KEGG or MetaCyc, so a group may be only a fragment of its pathway.

1. 3'-Phospho-5'-adenylyl sulfate 3'(2')-phosphohydrolase, EC 3.1.3.7
   H2O + 3-phosphoadenylylsulfate → Phosphate + H+ + APS  (cytosol)

2. Sulfur:oxygen oxidoreductase, EC 1.13.11.18
   H2O + O2 + S → H+ + Sulfite  (cytosol)

3. Sulfite:oxygen oxidoreductase, EC 1.8.3.1
   H2O + O2 + Sulfite → H2O2 + Sulfate + H+  (cytosol)

4. hydrogen-sulfide:NADP+ oxidoreductase, EC 1.8.1.2, 1.8.2.2
   3 NADPH + 4 H+ + Sulfite → 3 H2O + 3 NADP + H2S  (cytosol)

Subsystem: Sulfur metabolism